Pathway: Biotin metabolism - Pseudoalteromonas translucida TAC125
KEGG pathway pha00780
Organism: Pseudoalteromonas translucida TAC125 (Prokaryotes > Bacteria > other Gammaproteobacteria > Pseudoalteromonas)
Derived from the reference map by orthology, which does not show that the pathway is active here.
Class: Metabolism > Metabolism of cofactors and vitamins

[Biotin biosynthesis, pimeloyl-ACP/CoA => biotin (module M00123, complete in this genome)]
1) Pimeloyl-[acyl-carrier protein] => 8-Amino-7-oxononanoate. Pimeloyl-[acyl-carrier protein] + L-Alanine <=> 8-Amino-7-oxononanoate + Acyl-carrier protein + CO2 (R10124, EC 2.3.1.47). Catalysed by 8-amino-7-oxononanoate synthase: bioF (PSHAa1608).
2) New starting compound: Pimeloyl-CoA => 8-Amino-7-oxononanoate. Pimeloyl-CoA + L-Alanine <=> 8-Amino-7-oxononanoate + CoA + CO2 (R03210, EC 2.3.1.47). Catalysed by 8-amino-7-oxononanoate synthase: bioF.
3) 8-Amino-7-oxononanoate => 7,8-Diaminononanoate. S-Adenosyl-L-methionine + 8-Amino-7-oxononanoate <=> S-Adenosyl-4-methylthio-2-oxobutanoate + 7,8-Diaminononanoate (R03231, EC 2.6.1.62). Catalysed by adenosylmethionine---8-amino-7-oxononanoate aminotransferase: bioA (PSHAa1610).
4) 7,8-Diaminononanoate => Dethiobiotin. ATP + 7,8-Diaminononanoate + CO2 <=> ADP + Orthophosphate + Dethiobiotin (R03182, EC 6.3.3.3). Catalysed by dethiobiotin synthetase: bioD (PSHAa1606).
5) Dethiobiotin => Biotin. Dethiobiotin + Sulfur donor + 2 S-Adenosyl-L-methionine + 2 e- + 2 H+ <=> Biotin + 2 L-Methionine + 2 5'-Deoxyadenosine (R01078, EC 2.8.1.6). Catalysed by biotin synthase: bioB (PSHAa1609).

[Pimeloyl-ACP biosynthesis, BioC-BioH pathway, malonyl-ACP => pimeloyl-ACP (module M00572, partly present)]
1) Malonyl-[acyl-carrier protein] => Malonyl-[acp] methyl ester. S-Adenosyl-L-methionine + Malonyl-[acyl-carrier protein] <=> S-Adenosyl-L-homocysteine + Malonyl-[acp] methyl ester (R09543, EC 2.1.1.197). Catalysed by malonyl-CoA O-methyltransferase: bioC (PSHAa1607).
2) Malonyl-[acp] methyl ester => 3-Ketoglutaryl-[acp] methyl ester. Malonyl-[acp] methyl ester + Malonyl-[acyl-carrier protein] <=> 3-Ketoglutaryl-[acp] methyl ester + CO2 + Acyl-carrier protein (R10115, EC 2.3.1.179, 2.3.1.41). Catalysed by 3-oxoacyl-[acyl-carrier-protein] synthase I: fabB (PSHAa2080), PSHAb0407; 3-oxoacyl-[acyl-carrier-protein] synthase II: fabF (PSHAa1806), PSHAb0410.
3) 3-Ketoglutaryl-[acp] methyl ester => 3-Hydroxyglutaryl-[acp] methyl ester. 3-Ketoglutaryl-[acp] methyl ester + NADPH + H+ <=> 3-Hydroxyglutaryl-[acp] methyl ester + NADP+ (R10116, EC 1.1.1.100). Catalysed by 3-oxoacyl-[acyl-carrier protein] reductase: PSHAa2151, PSHAb0409, PSHAa0894, fabG (PSHAa1808), PSHAa1460.
4) 3-Hydroxyglutaryl-[acp] methyl ester => Enoylglutaryl-[acp] methyl ester. 3-Hydroxyglutaryl-[acp] methyl ester <=> Enoylglutaryl-[acp] methyl ester + H2O (R10117, EC 4.2.1.59). Catalysed by 3-hydroxyacyl-[acyl-carrier-protein] dehydratase: fabZ (PSHAa2025).
5) Enoylglutaryl-[acp] methyl ester => Glutaryl-[acp] methyl ester. Reaction R10118. No gene is listed for this step.
6) Glutaryl-[acp] methyl ester => 3-Ketopimeloyl-[acp] methyl ester. Glutaryl-[acp] methyl ester + Malonyl-[acyl-carrier protein] <=> 3-Ketopimeloyl-[acp] methyl ester + CO2 + Acyl-carrier protein (R10119, EC 2.3.1.179, 2.3.1.41). Catalysed by 3-oxoacyl-[acyl-carrier-protein] synthase I: fabB, PSHAb0407; 3-oxoacyl-[acyl-carrier-protein] synthase II: fabF, PSHAb0410.
7) 3-Ketopimeloyl-[acp] methyl ester => 3-Hydroxypimeloyl-[acp] methyl ester. 3-Ketopimeloyl-[acp] methyl ester + NADPH + H+ <=> 3-Hydroxypimeloyl-[acp] methyl ester + NADP+ (R10120, EC 1.1.1.100). Catalysed by 3-oxoacyl-[acyl-carrier protein] reductase: PSHAa2151, PSHAb0409, PSHAa0894, fabG, PSHAa1460.
8) 3-Hydroxypimeloyl-[acp] methyl ester => Enoylpimeloyl-[acp] methyl ester. 3-Hydroxypimeloyl-[acp] methyl ester <=> Enoylpimeloyl-[acp] methyl ester + H2O (R10121, EC 4.2.1.59). Catalysed by 3-hydroxyacyl-[acyl-carrier-protein] dehydratase: fabZ.
9) Enoylpimeloyl-[acp] methyl ester => Pimeloyl-[acyl-carrier protein] methyl ester. Reaction R10122. No gene is listed for this step.
10) Pimeloyl-[acyl-carrier protein] methyl ester => Pimeloyl-[acyl-carrier protein]. Pimeloyl-[acyl-carrier protein] methyl ester + H2O <=> Pimeloyl-[acyl-carrier protein] + Methanol (R09725, EC 3.1.1.85). Catalysed by pimeloyl-[acyl-carrier protein] methyl ester esterase: bioH (PSHAa2857).

[Further reactions]
* 8-Amino-7-(carboxyamino)nonanoate => Dethiobiotin. 8-Amino-7-(carboxyamino)nonanoate + ATP <=> Dethiobiotin + ADP + Orthophosphate (R12934, EC 6.3.3.3). Catalysed by dethiobiotin synthetase: bioD.
* Biotin => Biotinyl-5'-AMP. ATP + Biotin <=> Diphosphate + Biotinyl-5'-AMP (R01074, EC 6.3.4.15). Catalysed by BirA family transcriptional regulator, biotin operon repressor / biotin---[acetyl-CoA-carboxylase] ligase: birA (PSHAa2913).
* Biotinyl-5'-AMP => Holo-[carboxylase]. Biotinyl-5'-AMP + Apo-[carboxylase] <=> AMP + Holo-[carboxylase] (R05145, EC 6.3.4.15). Catalysed by BirA family transcriptional regulator, biotin operon repressor / biotin---[acetyl-CoA-carboxylase] ligase: birA.

[Modules complete in this genome]
* Biotin biosynthesis, pimeloyl-ACP/CoA => biotin (M00123)
